Path2Models BMID000000142026: Phenylalanine, tyrosine and tryptophan biosynthesis
Organism: Synechococcus sp. (strain WH8102)
29 reactions and 18 genes.
The model assigns no subsystems; reactions are grouped by the KEGG pathway of their KEGG reaction, so a group may be only a fragment of its pathway. Arrows are two-way because the pipeline did not curate directions.

- H2O + D-glyceraldehyde 3-phosphate + L-tryptophan zwitterion <-> L-serine + (1S,2R)-1-C-(indol-3-yl)glycerol 3-phosphate(2-) in the intracellular. L-serine hydro-lyase [adding 1-C-(indol-3-yl)glycerol 3-phosphate; L-tryptophan and glyceraldehyde-3-phosphate-forming] (EC 4.2.1.20), encoded by SYNW1519 or SYNW2280. KEGG R02722.
- indole + D-glyceraldehyde 3-phosphate <-> (1S,2R)-1-C-(indol-3-yl)glycerol 3-phosphate(2-) in the intracellular. (1S,2R)-1-C-(indol-3-yl)glycerol 3-phosphate D-glyceraldehyde-3-phosphate-lyase (EC 4.1.2.8, 4.2.1.20), encoded by SYNW1519. KEGG R02340.
- H(+) + 1-(2-carboxylatophenylamino)-1-deoxy-D-ribulose 5-phosphate(3-) <-> CO(2) + H2O + (1S,2R)-1-C-(indol-3-yl)glycerol 3-phosphate(2-) in the intracellular. 1-(2-Carboxyphenylamino)-1-deoxy-D-ribulose-5-phosphate carboxy-lyase(cyclizing) (EC 4.1.1.48), encoded by SYNW1629. KEGG R03508.
- H(+) + prephenate <-> CO(2) + H2O + keto-phenylpyruvate in the intracellular. prephenate hydro-lyase (decarboxylating; phenylpyruvate-forming) (EC 1.3.1.12, 4.2.1.51, 4.2.1.91), encoded by SYNW2142. KEGG R01373.
- H(+) + L-arogenate(1-) <-> CO(2) + H2O + L-phenylalanine in the intracellular. L-arogenate hydro-lyase (decarboxylating; L-phenylalanine-forming) (EC 4.2.1.51, 4.2.1.91), encoded by SYNW2142. KEGG R00691.
- CO(2) + NADPH + L-tyrosine zwitterion <-> NADP(+) + L-arogenate(1-) in the intracellular. L-arogenate:NADP+ oxidoreductase (EC 1.3.1.43, 1.3.1.78, 1.3.1.79), encoded by SYNW2058. KEGG R00733.
- NADH(2-) + CO(2) + L-tyrosine zwitterion <-> L-arogenate(1-) + NAD(+) in the intracellular. L-arogenate:NAD+ oxidoreductase (EC 1.3.1.43, 1.3.1.79), encoded by SYNW2058. KEGG R00732.
- H2O + NAD(+) + L-phenylalanine <-> H(+) + NADH(2-) + NH4(+) + keto-phenylpyruvate in the intracellular. L-phenylalanine:NAD+ oxidoreductase (deaminating) (EC 1.4.1.20, 1.4.1.9), encoded by SYNW1171 or SYNW2318. KEGG R00688.
- H(+) + NADH(2-) + 3-Dehydroshikimate <-> shikimate + NAD(+) in the intracellular. shikimate:NAD+ 3-oxidoreductase (EC 1.1.1.-, 1.1.1.25, 1.1.1.282), encoded by SYNW2509. KEGG R06847.
- H(+) + 3-phosphoshikimate + ADP <-> ATP + shikimate in the intracellular. ATP:shikimate 3-phosphotransferase (EC 2.7.1.71), encoded by SYNW2202. KEGG R02412.
- H(+) + NADPH + 3-Dehydroshikimate <-> NADP(+) + shikimate in the intracellular. Shikimate:NADP+ 3-oxidoreductase (EC 1.1.1.25, 1.1.1.282), encoded by SYNW2509. KEGG R02413.
- 3-Dehydroshikimate + pyrroloquinoline quinol(3-) <-> pyrroloquinoline quinone + shikimate in the intracellular. Shikimate:pyrroloquinoline-quinone 3-oxidoreductase (EC 1.1.5.8, 1.1.99.25), encoded by SYNW2509. KEGG R02415.
- H(+) + anthranilate + H2O + pyruvate <-> NH4(+) + chorismate(2-) in the intracellular. chorismate pyruvate-lyase (amino-accepting; anthranilate-forming) (EC 4.1.3.27), encoded by SYNW2045. KEGG R00985.
- chorismate(2-) + phosphate <-> 5-O-(1-carboxylatovinyl)-3-phosphonatoshikimate in the intracellular. 5-O-(1-Carboxyvinyl)-3-phosphoshikimate phosphate-lyase (chorismate-forming) (EC 4.2.3.5), encoded by SYNW0308. KEGG R01714.
- 3-phosphoshikimate + phosphoenolpyruvate <-> 5-O-(1-carboxylatovinyl)-3-phosphonatoshikimate + phosphate in the intracellular. Phosphoenolpyruvate:3-phosphoshikimate 5-O-(1-carboxyvinyl)-transferase (EC 2.5.1.19), encoded by SYNW1005. KEGG R03460.
- H(+) + anthranilate + pyruvate + L-glutamate <-> chorismate(2-) + L-glutamine zwitterion in the intracellular. Chorismate pyruvate-lyase (amino-accepting) (EC 4.1.3.27), encoded by SYNW2045. KEGG R00986.
- chorismate(2-) <-> prephenate in the intracellular. Chorismate pyruvatemutase (EC 5.4.99.5), encoded by SYNW1885. KEGG R01715.
- H2O + dioxygen + L-phenylalanine <-> NH4(+) + keto-phenylpyruvate + hydrogen peroxide in the intracellular. L-Phenylalanine:oxygen oxidoreductase (deaminating) (EC 1.4.3.2), encoded by SYNW1171 or SYNW2318. KEGG R00689.
- H(+) + H2O + dioxygen + L-tyrosine zwitterion <-> H(+) + NH4(+) + 3-(4-hydroxyphenyl)pyruvate + hydrogen peroxide in the intracellular. L-Tyrosine:oxygen oxidoreductase (deaminating) (EC 1.4.3.2), encoded by SYNW1171 or SYNW2318. KEGG R00729.
- 2-oxoglutarate + L-tyrosine zwitterion <-> 3-(4-hydroxyphenyl)pyruvate + L-glutamate in the intracellular. L-tyrosine:2-oxoglutarate aminotransferase (EC 2.6.1.1, 2.6.1.5, 2.6.1.57, 2.6.1.9), encoded by SYNW1171 or SYNW2318. KEGG R00734.
- pyruvate + L-tyrosine zwitterion <-> 3-(4-hydroxyphenyl)pyruvate + L-alanine zwitterion in the intracellular. L-tyrosine:pyruvate aminotransferase (EC 2.6.1.58), encoded by SYNW1171 or SYNW2318. KEGG R09254.
- pyruvate + L-phenylalanine <-> keto-phenylpyruvate + L-alanine zwitterion in the intracellular. L-phenylalanine:pyruvate aminotransferase (EC 2.6.1.58), encoded by SYNW1171 or SYNW2318. KEGG R00692.
- 2-oxoglutarate + L-phenylalanine <-> keto-phenylpyruvate + L-glutamate in the intracellular. L-Phenylalanine:2-oxoglutarate aminotransferase (EC 2.6.1.1, 2.6.1.24, 2.6.1.42, 2.6.1.5, 2.6.1.57, 2.6.1.58, 2.6.1.60, 2.6.1.7, 2.6.1.9), encoded by SYNW2318 or SYNW1171. KEGG R00694.
- H2O + L-tryptophan zwitterion <-> indole + L-serine in the intracellular. L-serine hydro-lyase (adding indole; L-tryptophan-forming) (EC 4.2.1.122, 4.2.1.20), encoded by SYNW2280 or SYNW1519. KEGG R00674.
- H2O + D-erythrose 4-phosphate(2-) + phosphoenolpyruvate <-> 7-phospho-2-dehydro-3-deoxy-D-arabino-heptonate + phosphate in the intracellular. Phosphoenolpyruvate:D-erythrose-4-phosphate C-(1-carboxyvinyl)transferase (phosphate hydrolysing, 2-carboxy-2-oxoethyl-forming) (EC 2.5.1.54, 4.1.2.15), encoded by SYNW2499. KEGG R01826.
- (-)-3-dehydroquinate + phosphate <-> 7-phospho-2-dehydro-3-deoxy-D-arabino-heptonate in the intracellular. 2-Dehydro-3-deoxy-D-arabino-heptonate 7-phosphate phosphate-lyase (cyclyzing) (EC 4.2.3.4, 4.6.1.3), encoded by SYNW1310. KEGG R03083.
- anthranilate + 5-phosphoribosyl diphosphate <-> diphosphate(3-) + N-(5-phosphonato-beta-D-ribosyl)anthranilate in the intracellular. N-(5-Phospho-D-ribosyl)anthranilate:pyrophosphate phosphoribosyl-transferase (EC 2.4.2.18), encoded by SYNW1025. KEGG R01073.
- N-(5-phosphonato-beta-D-ribosyl)anthranilate <-> 1-(2-carboxylatophenylamino)-1-deoxy-D-ribulose 5-phosphate(3-) in the intracellular. N-(5-Phospho-beta-D-ribosyl)anthranilate ketol-isomerase (EC 5.3.1.24), encoded by SYNW1733. KEGG R03509.
- H2O + 3-Dehydroshikimate <-> (-)-3-dehydroquinate in the intracellular. 3-Dehydroquinate hydro-lyase (EC 4.2.1.10), encoded by SYNW1938. KEGG R03084.